One subsystem of Lactobacillus fructivorans KCTC 3543 DSM 20203 (ModelSEED/AGORA2_models), a genome-scale metabolic model of Fructilactobacillus fructivorans: 41 reactions and 22 genes.
The model file names no subsystems; reactions are grouped by the subsystem or pathway that their identifiers have in BiGG, VMH, KEGG or MetaCyc, so a group may be only a fragment of its pathway.

1. acyl-carrier protein synthase, EC 2.7.8.7
   apoprotein + CoA => acyl carrier protein + H+ + adenosine 3,5-bismonophosphate(4-)  (cytoplasm)

2. Cobinamide adenyltransferase, EC 2.5.1.17
   ATP + Cobinamide + H+ <=> Adenosyl cobinamide + triphosphate(5-)  (cytoplasm)

3. Adenosyl cobinamide kinase, EC 2.7.1.156
   Adenosyl cobinamide + ATP => Adenosyl cobinamide phosphate + ADP + H+  (cytoplasm)

4. Adenosyl cobinamide phosphate guanyltransferase, EC 2.7.1.156
   Adenosyl cobinamide phosphate + GTP + H+ => Adenosine-GDP-cobinamide + Diphosphate  (cytoplasm)

5. Adenosylcobalamin 5-phosphate synthase, EC 3.1.3.73
   Adenosine-GDP-cobinamide + N1-(alpha-D-ribosyl)-5,6-dimethylbenzimidazole => Adenosylcobalamin + GMP + H+  (cytoplasm)

6. Oxygen Independent coproporphyrinogen-III oxidase, EC 1.3.99.22
   2 S-Adenosyl-L-methionine + Coproporphyrinogen III => 2 CO2 + 2 5-Deoxyadenosine + 2 L-methionine + Protoporphyrinogen IX  (cytoplasm)

7. 5-deoxyadenosine nuclosidase
   5-Deoxyadenosine + H2O => 5-deoxyribose + Adenine  (cytoplasm)

8. dihydrofolate synthase, EC 6.3.2.12
   ATP + Dihydropteroate + L-glutamate => ADP + 7,8-Dihydrofolate + H+ + phosphate  (cytoplasm)
   Genes: FC73_RS04305 and FC73_RS04305

9. Dihydrofolate Reductase, EC 1.5.1.3
   7,8-Dihydrofolate + H+ + NADPH <=> NADP+ + 5,6,7,8-Tetrahydrofolate  (cytoplasm)
   Genes: FC73_RS01115

10. 1,4-dihydroxy-2-naphthoate octaprenyltransferase, EC 2.5.1.74
   1,4-Dihydroxy-2-naphthoate + H+ + all-trans-Octaprenyl diphosphate => 2-Demethylmenaquinol 8 + CO2 + Diphosphate  (cytoplasm)

11. S-adenosylmethione:2-demthylmenaquinole methyltransferase (menaquinone 8), EC 2.1.1.163
   2-Demethylmenaquinol 8 + S-Adenosyl-L-methionine => S-Adenosyl-L-homocysteine + H+ + Menaquinol 8  (cytoplasm)

12. Dephospho Coenzyme A Kinase, EC 2.7.1.24
   ATP + Dephospho-CoA => ADP + CoA + H+  (cytoplasm)
   Genes: FC73_RS00505

13. Erythrose 4-phosphate dehydrogenase, EC 1.2.1.72
   D-Erythrose 4-phosphate + H2O + NAD+ <=> 4-Phospho-D-erythronate + 2 H+ + NADH  (cytoplasm)
   Genes: FC73_RS03875

14. Glutamyl-tRNA synthetase, EC 6.1.1.17
   ATP + L-glutamate + tRNA (Glu) => AMP + L-Glutamyl-tRNA(Glu) + Diphosphate  (cytoplasm)
   Genes: FC73_RS05180

15. GTP diphosphokinase, EC 2.7.6.5
   ATP + GTP => AMP + Guanosine 3-diphosphate 5-triphosphate + H+  (cytoplasm)
   Genes: FC73_RS01350 or FC73_RS01985

16. Hydroxybenzoate octaprenyltransferase, EC 2.5.1.39
   4-hydroxybenzoate + all-trans-Octaprenyl diphosphate => 3-Octaprenyl-4-hydroxybenzoate + Diphosphate  (cytoplasm)

17. Octaprenyl-hydroxybenzoate decarboxylase, EC 4.1.1.-
   3-Octaprenyl-4-hydroxybenzoate + H+ => 2-Octaprenylphenol + CO2  (cytoplasm)

18. 2-Octaprenylphenol hydroxylase (anaerobic)
   2-Octaprenylphenol + 2 ATP + 3 H2O + NAD+ => 2-Octaprenyl-6-hydroxyphenol + 2 ADP + 3 H+ + NADH + 2 phosphate  (cytoplasm)

19. 2-octaprenyl-6-hydroxyphenol methylase, EC 2.1.1.222, 2.1.1.64
   2-Octaprenyl-6-hydroxyphenol + S-Adenosyl-L-methionine => 2-Octaprenyl-6-methoxyphenol + S-Adenosyl-L-homocysteine + H+  (cytoplasm)

20. 2-octaprenyl-6-methoxyphenol hydroxylase (anaerobic), EC 1.14.13.-
   2-Octaprenyl-6-methoxyphenol + 2 ATP + 3 H2O + NAD+ => 2-Octaprenyl-6-methoxy-1,4-benzoquinol + 2 ADP + 3 H+ + NADH + 2 phosphate  (cytoplasm)

21. 2-Octaprenyl-6-methoxy-benzoquinol methylase, EC 2.1.1.201
   2-Octaprenyl-6-methoxy-1,4-benzoquinol + S-Adenosyl-L-methionine => 2-Octaprenyl-3-methyl-6-methoxy- 1,4-benzoquinol + S-Adenosyl-L-homocysteine + H+  (cytoplasm)

22. 2-Octaprenyl-3-methyl-6-methoxy-1,4-benzoquinol hydroxylase (anaerobic), EC 1.14.13.-
   2-Octaprenyl-3-methyl-6-methoxy- 1,4-benzoquinol + 2 ATP + 3 H2O + NAD+ => 2-Octaprenyl-3-methyl-5-hydroxy-6-methoxy-1,4-benzoquinol + 2 ADP + 3 H+ + NADH + 2 phosphate  (cytoplasm)

23. 3-Dimethylubiquinonol 3-methyltransferase, EC 2.1.1.64
   2-Octaprenyl-3-methyl-5-hydroxy-6-methoxy-1,4-benzoquinol + S-Adenosyl-L-methionine => S-Adenosyl-L-homocysteine + H+ + Ubiquinol-8  (cytoplasm)

24. hydroxyethylthiazole kinase, EC 2.7.1.50
   4-Methyl-5-(2-hydroxyethyl)-thiazole + ATP => 4-Methyl-5-(2-phosphoethyl)-thiazole + ADP + H+  (cytoplasm)
   Genes: FC73_RS06170

25. thiamine-phosphate diphosphorylase, EC 2.5.1.3
   2-Methyl-4-amino-5-hydroxymethylpyrimidine diphosphate + 4-Methyl-5-(2-phosphoethyl)-thiazole + H+ => Diphosphate + Thiamin monophosphate  (cytoplasm)
   Genes: FC73_RS06175

26. hydroxymethylpyrimidine kinase (ATP), EC 2.7.1.49
   4-Amino-5-hydroxymethyl-2-methylpyrimidine + ATP => 4-Amino-2-methyl-5-phosphomethylpyrimidine + ADP + H+  (cytoplasm)
   Genes: FC73_RS06370 or FC73_RS06180

27. phosphomethylpyrimidine kinase, EC 2.7.4.7
   4-Amino-2-methyl-5-phosphomethylpyrimidine + ATP => 2-Methyl-4-amino-5-hydroxymethylpyrimidine diphosphate + ADP  (cytoplasm)
   Genes: FC73_RS06180 or FC73_RS06370

28. Isopentenyl-Diphosphate D-Isomerase, EC 5.3.3.2
   Isopentenyl diphosphate <=> Dimethylallyl diphosphate  (cytoplasm)
   Genes: FC73_RS00900

29. Dimethylallyltranstransferase, EC 2.5.1.1
   Dimethylallyl diphosphate + Isopentenyl diphosphate => Geranyl diphosphate + Diphosphate  (cytoplasm)
   Genes: unknown gene and FC73_RS00740 and unknown genes

30. Geranyltranstransferase, EC 2.5.1.10
   Geranyl diphosphate + Isopentenyl diphosphate => Farnesyl diphosphate + Diphosphate  (cytoplasm)
   Genes: unknown genes and FC73_RS00740

31. Undecaprenyl diphosphate synthase, EC 2.5.1.31
   Farnesyl diphosphate + 8 Isopentenyl diphosphate => 8 Diphosphate + Undecaprenyl diphosphate  (cytoplasm)
   Genes: FC73_RS01500

32. NAD Kinase, EC 2.7.1.23
   ATP + NAD+ => ADP + H+ + NADP+  (cytoplasm)
   Genes: FC73_RS01980

33. NAD synthase (nh3), EC 6.3.1.5, 6.3.5.1
   ATP + Deamino-NAD+ + Ammonium => AMP + H+ + NAD+ + Diphosphate  (cytoplasm)
   Genes: FC73_RS03485

34. nicotinamidase, EC 3.5.1.19
   H2O + Nicotinamide => Nicotinate + Ammonium  (cytoplasm)
   Genes: FC73_RS06190

35. Nicotinate-nucleotide dimethylbenzimidazole phosphoribosyltransferase, EC 2.4.2.21
   5,6-Dimethylbenzimidazole + Nicotinate D-ribonucleotide => N1-(5-Phospho-alpha-D-ribosyl)-5,6-dimethylbenzimidazole + H+ + Nicotinate  (cytoplasm)

36. alpha-ribazole 5-phosphate phosphatase, EC 3.1.3.-
   N1-(5-Phospho-alpha-D-ribosyl)-5,6-dimethylbenzimidazole + H2O => phosphate + N1-(alpha-D-ribosyl)-5,6-dimethylbenzimidazole  (cytoplasm)

37. Pantothenate Kinase, EC 2.7.1.33
   ATP + (R)-Pantothenate => D-4-Phosphopantothenate + ADP + H+  (cytoplasm)
   Genes: FC73_RS06055

38. Phosphopantothenoylcysteine Decarboxylase, EC 4.1.1.36
   N-((R)-4-Phosphopantothenoyl)-L-cysteine + H+ => CO2 + Pantetheine 4-phosphate  (cytoplasm)
   Genes: FC73_RS00765 and FC73_RS00765

39. Riboflavin Kinase, EC 2.7.1.26
   ATP + Riboflavin => ADP + FMN + H+  (cytoplasm)
   Genes: FC73_RS01440 and FC73_RS01440

40. FMN Adenylyltransferase, EC 2.7.7.2
   ATP + FMN + H+ => FAD + Diphosphate  (cytoplasm)
   Genes: FC73_RS01440 and FC73_RS01440

41. thiazole phosphate synthesis
   ATP + L-cysteine + 1-deoxy-D-xylulose 5-phosphate + L-tyrosine => 4-Hydroxy-benzyl alcohol + 4-Methyl-5-(2-phosphoethyl)-thiazole + L-alanine + AMP + CO2 + H2O + H+ + Diphosphate  (cytoplasm)
   Genes: (FC73_RS04290 or FC73_RS01845) and unknown genes

Genes: FC73_RS01115, FC73_RS04305, FC73_RS00740, FC73_RS00505, FC73_RS03875, FC73_RS01440, FC73_RS05180, FC73_RS01350, FC73_RS01985, FC73_RS06170, FC73_RS06370, FC73_RS06180, FC73_RS00900, FC73_RS01980, FC73_RS03485, FC73_RS06190, FC73_RS06055, FC73_RS00765, FC73_RS04290, FC73_RS01845, FC73_RS06175, FC73_RS01500

Subsystem: Cofactor and Prosthetic Group Biosynthesis